Aromatic Acid Breakdown in an organism or community that the file does not name
Subsystem of B3R10 (sirno/niche_expansion_data), a genome-scale metabolic model of an organism or community that the file does not name. It holds 3 reactions and 2 genes.
The model file names no subsystems; reactions are grouped by the subsystem or pathway that their identifiers have in BiGG, VMH, KEGG or MetaCyc, so a group may be only a fragment of its pathway.

- H+ [periplasm] + 3 Hydroxyphenylacetic acid [periplasm] → H+ [cytosol] + 3 Hydroxyphenylacetic acid [cytosol]. HPA permease, encoded by SEED_fig_6666666_304745_peg_2526.
- H+ + Nicotinamide adenine dinucleotide - reduced + O2 + 3 Hydroxyphenylacetic acid → H2O + Nicotinamide adenine dinucleotide + 3-4-Dihydroxyphenylacetate in the cytosol. HPA monooxygenase (EC 1.14.14.9), no gene assigned.
- Phenylacetic acid [extracellular space] ⇌ Phenylacetic acid [periplasm]. Phenylacetic acid transport via outer membrane porin, encoded by SEED_fig_6666666_304745_peg_571.

Genes: SEED_fig_6666666_304745_peg_2526, SEED_fig_6666666_304745_peg_571